One subsystem of KBase model GCF_000010285.1, a genome-scale metabolic model of Kocuria rhizophila DC2201: 3 reactions and 4 genes.
The model file names no subsystems; reactions are grouped by the subsystem or pathway that their identifiers have in BiGG, VMH, KEGG or MetaCyc, so a group may be only a fragment of its pathway.

1. (R)-3-Hydroxybutanoate:NAD+ oxidoreductase, EC 1.1.1.30
   NAD + (R)-3-Hydroxybutanoate ⇌ NADH + H+ + Acetoacetate  (cytosol)
   Genes: KRH_RS01130
   KEGG R01361

2. succinyl-CoA:acetoacetate CoA-transferase, EC 2.8.3.5
   Succinyl-CoA + Acetoacetate ⇌ Succinate + Acetoacetyl-CoA  (cytosol)
   Genes: KRH_RS01140 or KRH_RS01135
   KEGG R00410

3. (S)-3-hydroxy-3-methylglutaryl-CoA acetoacetate-lyase (acetyl-CoA-forming), EC 4.1.3.4
   HMG-CoA ⇌ Acetyl-CoA + Acetoacetate  (cytosol)
   Genes: KRH_RS11225
   KEGG R01360

Genes: KRH_RS01140, KRH_RS01135, KRH_RS01130, KRH_RS11225

Subsystem: Synthesis and degradation of ketone bodies